Streptococcus gordonii str. Challis substr. CH1 (cgj-tang/MAMBO_MCMC_run): Nitrogen metabolism
Organism: Streptococcus gordonii str. Challis substr. CH1
3 reactions and 3 genes.
The model file names no subsystems; reactions are grouped by the subsystem or pathway that their identifiers have in BiGG, VMH, KEGG or MetaCyc, so a group may be only a fragment of its pathway.

- ATP + CO2 + Ammonium ⇌ ADP + Carbamoyl phosphate + 2 H+ in the cytosol. Carbamate kinase (EC 2.7.2.2), encoded by g.1638.peg.452 [g141].
- CO2 + H2O ⇌ H+ + Bicarbonate in the cytosol. carboxylic acid dissociation (EC 4.2.1.1), encoded by g.1638.peg.541 [g304].
- H+ + NADPH + Nitrate → H2O + NADP+ + Nitrite in the cytosol. nitrate reductase NADPH (EC 1.7.1.3), encoded by g.1638.peg.737 [g292].

Genes: g.1638.peg.452, g.1638.peg.541, g.1638.peg.737